Pathway: Carbon metabolism - Terribacillus sp. DMT04
KEGG pathway taid01200
Organism: Terribacillus sp. DMT04 (Prokaryotes > Bacteria > Bacilli > Terribacillus)
The steps and any description are KEGG's general ones. This genome's genes are matched to them by orthology.
Class: Pathway map

Carbon metabolism is the most basic aspect of life. This map presents an overall view of central carbon metabolism, where the number of carbons is shown for each compound denoted by a circle, excluding a cofactor (CoA, CoM, THF, or THMPT) that is replaced by an asterisk. The map contains carbon utilization pathways of glycolysis (map00010), pentose phosphate pathway (map00030), and citrate cycle (map00020), and six known carbon fixation pathways (map00710 and map00720) as well as some pathways of methane metabolism (map00680). The six carbon fixation pathways are: (1) reductive pentose phosphate cycle (Calvin cycle) in plants and cyanobacteria that perform oxygenic photosynthesis, (2) reductive citrate cycle in photosynthetic green sulfur bacteria and some chemolithoautotrophs, (3) 3-hydroxypropionate bi-cycle in photosynthetic green nonsulfur bacteria, two variants of 4-hydroxybutyrate pathways in Crenarchaeota called (4) hydroxypropionate-hydroxybutyrate cycle and (5) dicarboxylate-hydroxybutyrate cycle, and (6) reductive acetyl-CoA pathway in methanogenic bacteria.

[Glycolysis (Embden-Meyerhof pathway), glucose => pyruvate (module M00001, complete in this genome)]
1) alpha-D-Glucose => alpha-D-Glucose 6-phosphate. ATP + alpha-D-Glucose <=> ADP + alpha-D-Glucose 6-phosphate (R01786, EC 2.7.1.2). Catalysed by glucokinase: KS242_10275.
2) alpha-D-Glucose 6-phosphate <=> D-Fructose 6-phosphate (R13199, EC 5.3.1.9). Catalysed by glucose-6-phosphate isomerase: KS242_12235.
3) D-Fructose 6-phosphate => D-Fructose 1,6-bisphosphate. ATP + D-Fructose 6-phosphate <=> ADP + D-Fructose 1,6-bisphosphate (R00756, EC 2.7.1.11). Catalysed by 6-phosphofructokinase 1: pfkA (KS242_11750), pfkA (KS242_13505).
4) D-Fructose 1,6-bisphosphate <=> Glycerone phosphate + D-Glyceraldehyde 3-phosphate (R01068, EC 4.1.2.13). Catalysed by fructose-bisphosphate aldolase, class I: KS242_16025; fructose-bisphosphate aldolase, class II: KS242_14435.
5) Glycerone phosphate <=> D-Glyceraldehyde 3-phosphate. D-Glyceraldehyde 3-phosphate <=> Glycerone phosphate (R01015, EC 5.3.1.1). Catalysed by triosephosphate isomerase (TIM): tpiA (KS242_12805).
6) D-Glyceraldehyde 3-phosphate <=> 3-Phospho-D-glyceroyl phosphate. D-Glyceraldehyde 3-phosphate + Orthophosphate + NAD+ <=> 3-Phospho-D-glyceroyl phosphate + NADH + H+ (R01061, EC 1.2.1.12, 1.2.1.59). Catalysed by glyceraldehyde 3-phosphate dehydrogenase (phosphorylating): gap (KS242_12815); glyceraldehyde-3-phosphate dehydrogenase (NAD(P)+) (phosphorylating): KS242_11680. Alternatively: D-Glyceraldehyde 3-phosphate + Orthophosphate + NADP+ <=> 3-Phospho-D-glyceroyl phosphate + NADPH + H+ (R01063, EC 1.2.1.59). Catalysed by glyceraldehyde-3-phosphate dehydrogenase (NAD(P)+) (phosphorylating): KS242_11680.
7) 3-Phospho-D-glyceroyl phosphate <=> 3-Phospho-D-glycerate. ATP + 3-Phospho-D-glycerate <=> ADP + 3-Phospho-D-glyceroyl phosphate (R01512, EC 2.7.2.3). Catalysed by phosphoglycerate kinase: KS242_12810.
8) 3-Phospho-D-glycerate <=> 2-Phospho-D-glycerate. 2-Phospho-D-glycerate <=> 3-Phospho-D-glycerate (R01518, EC 5.4.2.11, 5.4.2.12). Catalysed by 2,3-bisphosphoglycerate-dependent phosphoglycerate mutase: KS242_08695, KS242_09115, KS242_14945; 2,3-bisphosphoglycerate-independent phosphoglycerate mutase: gpmI (KS242_12800).
9) 2-Phospho-D-glycerate <=> Phosphoenolpyruvate. 2-Phospho-D-glycerate <=> Phosphoenolpyruvate + H2O (R00658, EC 4.2.1.11). Catalysed by enolase 1/2/3: eno (KS242_12795).
10) Phosphoenolpyruvate => Pyruvate. ATP + Pyruvate <=> ADP + Phosphoenolpyruvate (R00200, EC 2.7.1.40). Catalysed by pyruvate kinase: pyk (KS242_11745).

[Citrate cycle (TCA cycle, Krebs cycle) (module M00009, complete in this genome)]
1) Acetyl-CoA + Oxaloacetate <=> Citrate. Citrate + CoA <=> Acetyl-CoA + H2O + Oxaloacetate (R00351, EC 2.3.3.1, 2.3.3.5). Catalysed by citrate synthase: citZ (KS242_11725).
2) Citrate => Isocitrate. Citrate <=> cis-Aconitate + H2O (R01325, EC 4.2.1.3). Catalysed by aconitate hydratase: acnA (KS242_08565). Then: Isocitrate <=> cis-Aconitate + H2O (R01900, EC 4.2.1.3). Catalysed by aconitate hydratase: acnA. Alternatively: Citrate <=> Isocitrate (R01324, EC 4.2.1.3). Catalysed by aconitate hydratase: acnA.
3) Isocitrate => 2-Oxoglutarate. Isocitrate + NADP+ <=> Oxalosuccinate + NADPH + H+ (R01899, EC 1.1.1.42). Catalysed by isocitrate dehydrogenase: icd (KS242_11720). Then: Oxalosuccinate <=> 2-Oxoglutarate + CO2 (R00268, EC 1.1.1.42). Catalysed by isocitrate dehydrogenase: icd. Alternatively: Isocitrate + NADP+ <=> 2-Oxoglutarate + CO2 + NADPH + H+ (R00267, EC 1.1.1.42). Catalysed by isocitrate dehydrogenase: icd.
4) 2-Oxoglutarate + Enzyme N6-(lipoyl)lysine => [Dihydrolipoyllysine-residue succinyltransferase] S-succinyldihydrolipoyllysine. 2-Oxoglutarate + Thiamin diphosphate <=> 3-Carboxy-1-hydroxypropyl-ThPP + CO2 (R00621, EC 1.2.4.2). Catalysed by 2-oxoglutarate dehydrogenase E1 component: KS242_05370. Then: 3-Carboxy-1-hydroxypropyl-ThPP + Enzyme N6-(lipoyl)lysine <=> [Dihydrolipoyllysine-residue succinyltransferase] S-succinyldihydrolipoyllysine + Thiamin diphosphate (R03316, EC 1.2.4.2). Catalysed by 2-oxoglutarate dehydrogenase E1 component: KS242_05370. Alternatively: 2-Oxoglutarate + Enzyme N6-(lipoyl)lysine <=> [Dihydrolipoyllysine-residue succinyltransferase] S-succinyldihydrolipoyllysine + CO2 (R01700, EC 1.2.4.2). Catalysed by 2-oxoglutarate dehydrogenase E1 component: KS242_05370.
5) [Dihydrolipoyllysine-residue succinyltransferase] S-succinyldihydrolipoyllysine => Succinyl-CoA + Enzyme N6-(dihydrolipoyl)lysine. Succinyl-CoA + Enzyme N6-(dihydrolipoyl)lysine <=> CoA + [Dihydrolipoyllysine-residue succinyltransferase] S-succinyldihydrolipoyllysine (R02570, EC 2.3.1.61). Catalysed by 2-oxoglutarate dehydrogenase E2 component (dihydrolipoamide succinyltransferase): odhB (KS242_05375).
6) Enzyme N6-(dihydrolipoyl)lysine => Enzyme N6-(lipoyl)lysine. Enzyme N6-(dihydrolipoyl)lysine + NAD+ <=> Enzyme N6-(lipoyl)lysine + NADH + H+ (R07618, EC 1.8.1.4). Catalysed by dihydrolipoyl dehydrogenase: lpdA (KS242_07280), lpdA (KS242_09910).
7) Succinyl-CoA <=> Succinate. ATP + Succinate + CoA <=> ADP + Orthophosphate + Succinyl-CoA (R00405, EC 6.2.1.5). Catalysed by succinyl-CoA synthetase alpha subunit: sucD (KS242_07930); succinyl-CoA synthetase beta subunit: sucC (KS242_07925).
8) Succinate <=> Fumarate. Quinone + Succinate <=> Hydroquinone + Fumarate (R02164, EC 1.3.5.1). Catalysed by succinate dehydrogenase flavoprotein subunit: sdhA (KS242_11495); succinate dehydrogenase iron-sulfur subunit: sdhB (KS242_11490); succinate dehydrogenase cytochrome b subunit: KS242_11500.
9) Fumarate <=> (S)-Malate. (S)-Malate <=> Fumarate + H2O (R01082, EC 4.2.1.2). Catalysed by fumarate hydratase, class II: fumC (KS242_05580).
10) (S)-Malate <=> Oxaloacetate. (S)-Malate + NAD+ <=> Oxaloacetate + NADH + H+ (R00342, EC 1.1.1.37). Catalysed by malate dehydrogenase: mdh (KS242_11715).

[Pentose phosphate pathway, non-oxidative phase, fructose-6P => ribose-5P (module M00007, complete in this genome)]
1) D-Fructose 6-phosphate + D-Glyceraldehyde 3-phosphate <=> D-Erythrose 4-phosphate + D-Xylulose 5-phosphate (R01067, EC 2.2.1.1). Catalysed by transketolase: tkt (KS242_08485).
2) D-Erythrose 4-phosphate + D-Fructose 6-phosphate <=> Sedoheptulose 7-phosphate + D-Glyceraldehyde 3-phosphate. Sedoheptulose 7-phosphate + D-Glyceraldehyde 3-phosphate <=> D-Erythrose 4-phosphate + D-Fructose 6-phosphate (R08575, EC 2.2.1.2). Catalysed by transaldolase: fsa (KS242_14430).
3) Sedoheptulose 7-phosphate + D-Glyceraldehyde 3-phosphate <=> D-Ribose 5-phosphate + D-Xylulose 5-phosphate (R01641, EC 2.2.1.1). Catalysed by transketolase: tkt.
4) D-Xylulose 5-phosphate <=> D-Ribulose 5-phosphate. D-Ribulose 5-phosphate <=> D-Xylulose 5-phosphate (R01529, EC 5.1.3.1). Catalysed by ribulose-phosphate 3-epimerase: rpe (KS242_07770).
5) D-Ribulose 5-phosphate <=> D-Ribose 5-phosphate. D-Ribose 5-phosphate <=> D-Ribulose 5-phosphate (R01056, EC 5.3.1.6). Catalysed by ribose 5-phosphate isomerase B: rpiB (KS242_14370).

[Glycine cleavage system (module M00621, complete in this genome)]
1) Glycine + Lipoylprotein <=> [Protein]-S8-aminomethyldihydrolipoyllysine + CO2 (R03425, EC 1.4.4.2). Catalysed by glycine cleavage system P protein (glycine dehydrogenase) subunit 1: gcvPA (KS242_10200); glycine cleavage system P protein (glycine dehydrogenase) subunit 2: gcvPB (KS242_10195).
2) [Protein]-S8-aminomethyldihydrolipoyllysine + Tetrahydrofolate <=> Dihydrolipoylprotein + 5,10-Methylenetetrahydrofolate + Ammonia (R04125, EC 2.1.2.10). Catalysed by glycine cleavage system T protein (aminomethyltransferase): gcvT (KS242_10205).
3) Dihydrolipoylprotein => Lipoylprotein. Dihydrolipoylprotein + NAD+ <=> Lipoylprotein + NADH + H+ (R03815, EC 1.8.1.4). Catalysed by dihydrolipoyl dehydrogenase: lpdA.
4) From the substrate of step 2: Glycine + Tetrahydrofolate => Ammonia + 5,10-Methylenetetrahydrofolate. Glycine + Tetrahydrofolate + NAD+ <=> 5,10-Methylenetetrahydrofolate + Ammonia + CO2 + NADH + H+ (R01221, EC 1.4.1.27). Catalysed by glycine cleavage system P protein (glycine dehydrogenase) subunit 1: gcvPA; glycine cleavage system P protein (glycine dehydrogenase) subunit 2: gcvPB; dihydrolipoyl dehydrogenase: lpdA; glycine cleavage system T protein (aminomethyltransferase): gcvT; glycine cleavage system H protein: gcvH (KS242_12495).

[Cysteine biosynthesis, serine => cysteine (module M00021, complete in this genome)]
1) L-Serine => O-Acetyl-L-serine. L-Serine + Acetyl-CoA <=> O-Acetyl-L-serine + CoA (R00586, EC 2.3.1.30). Catalysed by serine O-acetyltransferase: cysE (KS242_00780), KS242_13820.
2) O-Acetyl-L-serine + Hydrogen sulfide => L-Cysteine. O-Acetyl-L-serine + Hydrogen sulfide <=> L-Cysteine + Acetate (R00897, EC 2.5.1.47). Catalysed by cysteine synthase: cysK (KS242_00625).

[Phosphate acetyltransferase-acetate kinase pathway, acetyl-CoA => acetate (module M00579, complete in this genome)]
1) Acetyl-CoA <=> Acetyl phosphate. Acetyl-CoA + Orthophosphate <=> CoA + Acetyl phosphate (R00230, EC 2.3.1.8). Catalysed by phosphate acetyltransferase: pta (KS242_14515).
2) Acetyl phosphate <=> Acetate. ATP + Acetate <=> ADP + Acetyl phosphate (R00315, EC 2.7.2.1). Catalysed by acetate kinase: KS242_11810.

[Pentose phosphate pathway (Pentose phosphate cycle) (module M00004, partly present)]
1) beta-D-Glucose 6-phosphate => D-Glucono-1,5-lactone 6-phosphate. Reaction R02736 or R10907. No gene is listed for this step.
2) D-Glucono-1,5-lactone 6-phosphate => 6-Phospho-D-gluconate. Reaction R02035. No gene is listed for this step.
3) 6-Phospho-D-gluconate => D-Ribulose 5-phosphate. 6-Phospho-D-gluconate + NADP+ <=> D-Ribulose 5-phosphate + CO2 + NADPH + H+ (R01528, EC 1.1.1.44). Catalysed by 6-phosphogluconate dehydrogenase: gnd (KS242_13670). Alternatively: 6-Phospho-D-gluconate + NAD+ <=> D-Ribulose 5-phosphate + CO2 + NADH + H+ (R10221, EC 1.1.1.343). Catalysed by 6-phosphogluconate dehydrogenase: gnd.
4) D-Ribulose 5-phosphate <=> D-Xylulose 5-phosphate. Reaction R01529 (rpe), as in step 4 of module M00007.
5) From the product of step 3: D-Ribulose 5-phosphate <=> D-Ribose 5-phosphate. Reaction R01056 (rpiB), as in step 5 of module M00007.
6) D-Ribose 5-phosphate + D-Xylulose 5-phosphate <=> Sedoheptulose 7-phosphate + D-Glyceraldehyde 3-phosphate. Reaction R01641 (tkt), as in step 3 of module M00007.
7) Sedoheptulose 7-phosphate + D-Glyceraldehyde 3-phosphate <=> D-Erythrose 4-phosphate + D-Fructose 6-phosphate. Reaction R08575 (fsa), as in step 2 of module M00007.
8) D-Erythrose 4-phosphate + D-Xylulose 5-phosphate <=> D-Fructose 6-phosphate + D-Glyceraldehyde 3-phosphate. Reaction R01067 (tkt), as in step 1 of module M00007.
9) D-Fructose 6-phosphate <=> alpha-D-Glucose 6-phosphate. Reaction R13199 (KS242_12235), as in step 2 of module M00001.
10) alpha-D-Glucose 6-phosphate <=> beta-D-Glucose 6-phosphate (R02739, EC 5.3.1.9). Catalysed by glucose-6-phosphate isomerase: KS242_12235.

[Semi-phosphorylative Entner-Doudoroff pathway, gluconate => glycerate-3P (module M00308, partly present)]
1) D-Gluconic acid => 2-Dehydro-3-deoxy-D-gluconate. Reaction R01538. No gene is listed for this step.
2) 2-Dehydro-3-deoxy-D-gluconate => 2-Dehydro-3-deoxy-6-phospho-D-gluconate. ATP + 2-Dehydro-3-deoxy-D-gluconate <=> ADP + 2-Dehydro-3-deoxy-6-phospho-D-gluconate (R01541, EC 2.7.1.45). Catalysed by 2-dehydro-3-deoxygluconokinase: KS242_16715.
3) 2-Dehydro-3-deoxy-6-phospho-D-gluconate <=> D-Glyceraldehyde 3-phosphate + Pyruvate (R05605, EC 4.1.2.14). Catalysed by 2-dehydro-3-deoxyphosphogluconate aldolase / (4S)-4-hydroxy-2-oxoglutarate aldolase: KS242_16705.
4) D-Glyceraldehyde 3-phosphate <=> 3-Phospho-D-glyceroyl phosphate. Reaction R01061 (gap, KS242_11680), as in step 6 of module M00001. Alternatively: Reaction R01063 (KS242_11680), as in step 6 of module M00001.
5) 3-Phospho-D-glyceroyl phosphate <=> 3-Phospho-D-glycerate. Reaction R01512 (KS242_12810), as in step 7 of module M00001.

[Further reactions]
Acetyl-CoA => Malonyl-CoA. ATP + Acetyl-CoA + HCO3- <=> ADP + Orthophosphate + Malonyl-CoA (R00742, EC 6.4.1.2). Catalysed by acetyl-CoA carboxylase, biotin carboxylase subunit: accC (KS242_10090); acetyl-CoA carboxylase carboxyl transferase subunit alpha: accA (KS242_11755); acetyl-CoA carboxylase carboxyl transferase subunit beta: accD (KS242_11760); acetyl-CoA carboxylase biotin carboxyl carrier protein: accB (KS242_10095).
D-Erythrose 4-phosphate + Glycerone phosphate => Sedoheptulose 1,7-bisphosphate. Sedoheptulose 1,7-bisphosphate <=> Glycerone phosphate + D-Erythrose 4-phosphate (R01829, EC 4.1.2.13). Catalysed by fructose-bisphosphate aldolase, class I: KS242_16025; fructose-bisphosphate aldolase, class II: KS242_14435.
Pyruvate => Oxaloacetate. ATP + Pyruvate + HCO3- <=> ADP + Orthophosphate + Oxaloacetate (R00344, EC 6.4.1.1). Catalysed by pyruvate carboxylase: pyc (KS242_07355).
Hydrogen peroxide => Oxygen. 2 Hydrogen peroxide <=> Oxygen + 2 H2O (R00009, EC 1.11.1.6). Catalysed by catalase: KS242_08775, katA (KS242_12685).
Glycine => L-Serine. 5,10-Methylenetetrahydrofolate + Glycine + H2O <=> Tetrahydrofolate + L-Serine (R00945, EC 2.1.2.1). Catalysed by glycine hydroxymethyltransferase: KS242_14360.
(S)-Malate <=> Pyruvate. (S)-Malate + NAD+ <=> Pyruvate + CO2 + NADH + H+ (R00214, EC 1.1.1.38). Catalysed by malate dehydrogenase (oxaloacetate-decarboxylating): KS242_01915, KS242_02295, KS242_11765.
Acetate => Acetyl-CoA. ATP + Acetate + CoA <=> AMP + Diphosphate + Acetyl-CoA (R00235, EC 6.2.1.1). Catalysed by acetyl-CoA synthetase: acsA (KS242_00225), KS242_04490, acsA (KS242_12840).
10-Formyltetrahydrofolate => 5,10-Methenyltetrahydrofolate. 5,10-Methenyltetrahydrofolate + H2O <=> 10-Formyltetrahydrofolate + H+ (R01655, EC 3.5.4.9). Catalysed by methylenetetrahydrofolate dehydrogenase (NADP+) / methenyltetrahydrofolate cyclohydrolase: folD (KS242_10075).
5,10-Methenyltetrahydrofolate => 5,10-Methylenetetrahydrofolate. 5,10-Methylenetetrahydrofolate + NADP+ <=> 5,10-Methenyltetrahydrofolate + NADPH (R01220, EC 1.5.1.5). Catalysed by methylenetetrahydrofolate dehydrogenase (NADP+) / methenyltetrahydrofolate cyclohydrolase: folD.
Glycerone => Glycerone phosphate. ATP + Glycerone <=> ADP + Glycerone phosphate (R01011, EC 2.7.1.29). Catalysed by triose/dihydroxyacetone kinase / FAD-AMP lyase (cyclizing): dhaK (KS242_05045).
Oxaloacetate => Phosphoenolpyruvate. ATP + Oxaloacetate <=> ADP + Phosphoenolpyruvate + CO2 (R00341, EC 4.1.1.49). Catalysed by phosphoenolpyruvate carboxykinase (ATP): pckA (KS242_12135).
3-Phospho-D-glycerate => 3-Phosphonooxypyruvate. 3-Phospho-D-glycerate + NAD+ <=> 3-Phosphonooxypyruvate + NADH + H+ (R01513, EC 1.1.1.95). Catalysed by D-3-phosphoglycerate dehydrogenase / 2-oxoglutarate reductase: serA (KS242_17290).
D-Ribose 5-phosphate <=> 5-Phospho-alpha-D-ribose 1-diphosphate. ATP + D-Ribose 5-phosphate <=> AMP + 5-Phospho-alpha-D-ribose 1-diphosphate (R01049, EC 2.7.6.1). Catalysed by ribose-phosphate pyrophosphokinase: KS242_00450.
(Z)-But-2-ene-1,2,3-tricarboxylate <=> (2S,3R)-3-Hydroxybutane-1,2,3-tricarboxylate. (2S,3R)-3-Hydroxybutane-1,2,3-tricarboxylate <=> (Z)-But-2-ene-1,2,3-tricarboxylate + H2O (R04425, EC 4.2.1.99). Catalysed by aconitate hydratase A / 2-methylisocitrate dehydratase: acnA.
Pyruvate => Acetyl-CoA. Pyruvate + CoA + NAD+ <=> Acetyl-CoA + CO2 + NADH + H+ (R00209, EC 1.2.1.104). Catalysed by pyruvate dehydrogenase E1 component subunit alpha: pdhA (KS242_07265); pyruvate dehydrogenase E1 component subunit beta: KS242_07270; dihydrolipoyl dehydrogenase: lpdA; pyruvate dehydrogenase E2 component (dihydrolipoyllysine-residue acetyltransferase): KS242_07275.
D-Glyceraldehyde 3-phosphate => 3-Phospho-D-glycerate. D-Glyceraldehyde 3-phosphate + NADP+ + H2O <=> 3-Phospho-D-glycerate + NADPH + H+ (R01058, EC 1.2.1.9). Catalysed by glyceraldehyde-3-phosphate dehydrogenase (NADP+): KS242_01910.
2-Oxoglutarate => Succinyl-CoA. 2-Oxoglutarate + CoA + NAD+ <=> Succinyl-CoA + CO2 + NADH + H+ (R08549, EC 1.2.1.105). Catalysed by 2-oxoglutarate dehydrogenase E1 component: KS242_05370; dihydrolipoyl dehydrogenase: lpdA; 2-oxoglutarate dehydrogenase E2 component (dihydrolipoamide succinyltransferase): odhB.
alpha-D-Glucose 6-phosphate <=> beta-D-Fructose 6-phosphate (R02740, EC 5.3.1.9). Catalysed by glucose-6-phosphate isomerase: KS242_12235.
L-Serine => Ammonia + Pyruvate. L-Serine <=> Pyruvate + Ammonia (R00220, EC 4.3.1.17, 4.3.1.19). Catalysed by L-serine dehydratase: sdaAB (KS242_07800), sdaAA (KS242_07805); threonine dehydratase: ilvA (KS242_07025).
D-Gluconic acid => 6-Phospho-D-gluconate. ATP + D-Gluconic acid <=> ADP + 6-Phospho-D-gluconate (R01737, EC 2.7.1.12). Catalysed by gluconokinase: gntK (KS242_13665).
Formaldehyde => Formate. S-(Hydroxymethyl)glutathione + NAD+ <=> S-Formylglutathione + NADH + H+ (R06983, EC 1.1.1.284). Catalysed by S-(hydroxymethyl)glutathione dehydrogenase / alcohol dehydrogenase: KS242_01980, KS242_04695.
Links beta-D-Glucose and D-Glucono-1,5-lactone. beta-D-Glucose + NAD+ <=> D-Glucono-1,5-lactone + NADH + H+ (R01520, EC 1.1.1.47). Catalysed by glucose 1-dehydrogenase: KS242_02150, KS242_05290.
Links beta-D-Glucose and D-Glucono-1,5-lactone. beta-D-Glucose + NADP+ <=> D-Glucono-1,5-lactone + NADPH + H+ (R01521, EC 1.1.1.47). Catalysed by glucose 1-dehydrogenase: KS242_02150, KS242_05290.

[Modules complete in this genome]
Cysteine biosynthesis, serine => cysteine (M00021)
Citrate cycle, first carbon oxidation, oxaloacetate => 2-oxoglutarate (M00010)
Citrate cycle, second carbon oxidation, 2-oxoglutarate => oxaloacetate (M00011)
Glycolysis, core module involving three-carbon compounds (M00002)
PRPP biosynthesis, ribose-5P => PRPP (M00005)
Glycolysis (Embden-Meyerhof pathway), glucose => pyruvate (M00001)
Pentose phosphate pathway, non-oxidative phase, fructose-6P => ribose-5P (M00007)
Citrate cycle (TCA cycle, Krebs cycle) (M00009)
Glycine cleavage system (M00621)
Phosphate acetyltransferase-acetate kinase pathway, acetyl-CoA => acetate (M00579)
Pyruvate oxidation, pyruvate => acetyl-CoA (M00307)
